Arginine and proline metabolism in Rubrobacter xylanophilus DSM 9941
Subsystem of KBase model GCF_000014185.1, a genome-scale metabolic model of Rubrobacter xylanophilus DSM 9941. It holds 24 reactions and 26 genes.
The model file names no subsystems; reactions are grouped by the subsystem or pathway that their identifiers have in BiGG, VMH, KEGG or MetaCyc, so a group may be only a fragment of its pathway.

reaction | equation | compartment | EC | gene rule | PMID
trans-4-Hydroxy-L-proline 2-epimerase | trans-4-Hydroxy-L-proline <=> cis-4-Hydroxy-D-proline | cytosol | 5.1.1.8 | RXYL_RS11340 | -
cis-4-Hydroxy-D-proline:oxygen oxidoreductase (deaminating) | O2 + cis-4-Hydroxy-D-proline => H2O2 + H+ + 1-Pyrroline-4-hydroxy-2-carboxylate | cytosol | 1.4.3.3 | RXYL_RS02650 | -
1-Pyrroline-4-hydroxy-2-carboxylate aminohydrolase (decyclizing) | NH3 + 2,5-Dioxopentanoate => H2O + H+ + 1-Pyrroline-4-hydroxy-2-carboxylate | cytosol | 3.5.4.22 | RXYL_RS11335 | -
L-glutamate 5-semialdehyde dehydratase (spontaneous) | L-Glutamate5-semialdehyde => H2O + H+ + 1-Pyrroline-5-carboxylate | cytosol | - | - | -
Proline dehydrogenase | FAD + L-Proline <=> FADH2 + 1-Pyrroline-5-carboxylate | cytosol | 1.5.99.8 | RXYL_RS14605 | -
L-Proline:NADP+ 5-oxidoreductase | NADP + L-Proline <=> NADPH + 2 H+ + 1-Pyrroline-5-carboxylate | cytosol | 1.5.1.2 | RXYL_RS07555 | -
L-Proline:NAD+ 5-oxidoreductase | NAD + L-Proline <=> NADH + 2 H+ + 1-Pyrroline-5-carboxylate | cytosol | 1.5.1.2 | RXYL_RS07555 | -
N2-Acetyl-L-ornithine:2-oxoglutarate aminotransferase | 2-Oxoglutarate + N-Acetylornithine <=> L-Glutamate + 2-Acetamido-5-oxopentanoate | cytosol | 2.6.1.11 | RXYL_RS14425 | -
Acetyl-CoA:L-glutamate N-acetyltransferase | Acetyl-CoA + L-Glutamate => CoA + H+ + N-Acetyl-L-glutamate | cytosol | 2.3.1.1 | RXYL_RS14415 | -
N2-Acetyl-L-ornithine:L-glutamate N-acetyltransferase | L-Glutamate + N-Acetylornithine <=> Ornithine + N-Acetyl-L-glutamate | cytosol | 2.3.1.35 | RXYL_RS14415 | -
L-ornithine ammonia-lyase (cyclizing; L-proline-forming) | Ornithine => NH3 + L-Proline | cytosol | 4.3.1.12 | RXYL_RS10525 and RXYL_RS14625 | -
N2-Acetyl-L-ornithine amidohydrolase | H2O + N-Acetylornithine <=> Acetate + Ornithine | cytosol | 3.5.1.14, 3.5.1.16 | RXYL_RS08330 and RXYL_RS05275 and RXYL_RS12425 | -
Carbamoyl-phosphate:L-ornithine carbamoyltransferase | Ornithine + Carbamoylphosphate => Phosphate + H+ + Citrulline | cytosol | 2.1.3.3 | RXYL_RS14430 | -
L-ornithine carboxy-lyase (putrescine-forming) | Ornithine + H+ => CO2 + Putrescine | cytosol | 4.1.1.17 | - | -
ATP:N-acetyl-L-glutamate 5-phosphotransferase | ATP + N-Acetyl-L-glutamate <=> ADP + n-acetylglutamyl-phosphate | cytosol | 2.7.2.8 | RXYL_RS14420 | -
N-acetyl-L-glutamate-5-semialdehyde:NADP+ 5-oxidoreductase (phosphrylating) | NADPH + H+ + n-acetylglutamyl-phosphate => NADP + Phosphate + 2-Acetamido-5-oxopentanoate | cytosol | 1.2.1.38 | RXYL_RS14410 | -
4-Guanidinobutanamide amidohydrolase | H2O + 4-Guanidinobutanamide => NH3 + 4-Guanidinobutanoate | cytosol | 3.5.1.4 | RXYL_RS06415 | -
L-Arginine amidinohydrolase | H2O + L-Arginine => Ornithine + Urea | cytosol | 3.5.3.1 | RXYL_RS06450 | -
trans-4-Hydroxy-L-proline:(acceptor) oxidoreductase | FAD + trans-4-Hydroxy-L-proline <=> FADH2 + 3-Hydroxy-L-1-pyrroline-5-carboxylate | cytosol | 1.5.-.- | RXYL_RS14605 | -
4-Aminobutyraldehyde:NAD+ oxidoreductase | H2O + NADP + 4-Aminobutanal => NADPH + 2 H+ + GABA | cytosol | 1.2.1.3 | RXYL_RS11935 and RXYL_RS11330 and RXYL_RS03800 and RXYL_RS04550 and RXYL_RS14615 and RXYL_RS02740 | -
4-aminobutanal:NAD+ 1-oxidoreductase | H2O + NAD + 4-Aminobutanal => NADH + 2 H+ + GABA | cytosol | 1.2.1.-, 1.2.1.19, 1.2.1.3 | (RXYL_RS11935 and RXYL_RS11330 and RXYL_RS03800 and RXYL_RS04550 and RXYL_RS14615 and RXYL_RS02740) or RXYL_RS14575 | -
5-Aminopentanoate:lipoate oxidoreductase (cyclizing) | 5-Aminopentanoate + Lipoate <=> D-Proline + Dihydrolipoate | cytosol | 1.21.4.1, 1.4.1.12 | RXYL_RS16560 | -
D-Proline:oxygen oxidoreductase (deaminating) | O2 + D-Proline => H2O2 + H+ + 1-Pyrroline-2-carboxylate | cytosol | 1.4.3.3 | RXYL_RS02650 | -
L-Glutamate 5-semialdehyde:NAD+ oxidoreductase | H2O + NAD + L-Glutamate5-semialdehyde => NADH + L-Glutamate + 2 H+ | cytosol | 1.2.1.88, 1.5.1.12 | RXYL_RS14600 | -

Genes: RXYL_RS11340, RXYL_RS14415, RXYL_RS11335, RXYL_RS10525, RXYL_RS14625, RXYL_RS14605, RXYL_RS02650, RXYL_RS14425, RXYL_RS06415, RXYL_RS14420, RXYL_RS06450, RXYL_RS07555, RXYL_RS08330, RXYL_RS05275, RXYL_RS12425, RXYL_RS11935, RXYL_RS11330, RXYL_RS03800, RXYL_RS04550, RXYL_RS14615, RXYL_RS02740, RXYL_RS14575, RXYL_RS16560, RXYL_RS14410, RXYL_RS14600, RXYL_RS14430